# Chloroalkane and chloroalkene degradation - Enterobacter lignolyticus G5
KEGG pathway kle00625
Organism: Enterobacter lignolyticus G5 (Prokaryotes > Bacteria > Enterobacteria > Pluralibacter)
Projected from a reference pathway through KEGG orthologs, so not all of it need apply to this organism.
Class: Metabolism > Xenobiotics biodegradation and metabolism

Reactions
- Chloroacetaldehyde => Chloroacetic acid. Chloroacetaldehyde + NAD+ + H2O <=> Chloroacetic acid + NADH + H+ (R05286, EC 1.2.1.3). Catalysed by aldehyde dehydrogenase (NAD+): AO703_17800.
- trans-3-Chloro-2-propene-1-ol => trans-3-Chloroallyl aldehyde. trans-3-Chloro-2-propene-1-ol + NAD+ <=> trans-3-Chloroallyl aldehyde + NADH + H+ (R05233, EC 1.1.1.1). Catalysed by S-(hydroxymethyl)glutathione dehydrogenase / alcohol dehydrogenase: AO703_10965; acetaldehyde dehydrogenase / alcohol dehydrogenase: AO703_11820.
- trans-3-Chloroallyl aldehyde => trans-3-Chloroacrylic acid. trans-3-Chloroallyl aldehyde + H2O <=> trans-3-Chloroacrylic acid + 2 H+ (R05237, EC 1.2.1.3). Catalysed by aldehyde dehydrogenase (NAD+): AO703_17800.
- cis-3-Chloro-2-propene-1-ol => cis-3-Chloroallyl aldehyde. cis-3-Chloro-2-propene-1-ol + NAD+ <=> cis-3-Chloroallyl aldehyde + NADH + H+ (R05234, EC 1.1.1.1). Catalysed by S-(hydroxymethyl)glutathione dehydrogenase / alcohol dehydrogenase: AO703_10965; acetaldehyde dehydrogenase / alcohol dehydrogenase: AO703_11820.
- cis-3-Chloroallyl aldehyde => cis-3-Chloroacrylic acid. cis-3-Chloroallyl aldehyde + H2O <=> cis-3-Chloroacrylic acid + 2 H+ (R05238, EC 1.2.1.3). Catalysed by aldehyde dehydrogenase (NAD+): AO703_17800.
